AGORA2 Helicobacter pylori Hp P 8b: Vitamin B12 metabolism
Organism: Helicobacter pylori Hp P 8b
10 reactions and 1 gene.
Reactions are grouped by the subsystem they have in other AGORA2 strains.

reaction | equation | compartment | EC | gene rule | PMID
CBIAT: Cobinamide adenyltransferase | ATP + Cobinamide + proton ⇌ Adenosyl cobinamide + triphosphate(5-) | cytoplasm | 2.5.1.17 | - | -
ADOCBIK: Adenosyl cobinamide kinase | Adenosyl cobinamide + ATP → Adenosyl cobinamide phosphate + ADP + proton | cytoplasm | 2.7.1.156 | - | -
ACBIPGT: Adenosyl cobinamide phosphate guanyltransferase | Adenosyl cobinamide phosphate + GTP + proton → Adenosine-GDP-cobinamide + Diphosphate | cytoplasm | 2.7.1.156 | - | -
ADOCBLS: Adenosylcobalamin 5-phosphate synthase | Adenosine-GDP-cobinamide + N1-(alpha-D-ribosyl)-5,6-dimethylbenzimidazole → Adenosylcobalamin + GMP + proton | cytoplasm | 3.1.3.73 | - | -
CPPPGO2: Oxygen Independent coproporphyrinogen-III oxidase | 2 S-Adenosyl-L-methionine + Coproporphyrinogen III → 2 Carbon dioxide + 2 5-Deoxyadenosine + 2 L-methionine + Protoporphyrinogen IX | cytoplasm | 1.3.99.22 | AYS22_RS03430 | -
PPPGO3: protoporphyrinogen oxidase (anaerobic) | 3 Fumarate + Protoporphyrinogen IX → Protoporphyrin + 3 Succinate | cytoplasm | 1.3.3.4 | - | -
RZ5PP: alpha-ribazole 5-phosphate phosphatase | N1-(5-Phospho-alpha-D-ribosyl)-5,6-dimethylbenzimidazole + Water → hydrogenphosphate + N1-(alpha-D-ribosyl)-5,6-dimethylbenzimidazole | cytoplasm | 3.1.3.- | - | -
UPP3MT: uroporphyrinogen methyltransferase | 2 S-Adenosyl-L-methionine + Uroporphyrinogen III → 2 S-Adenosyl-L-homocysteine + dihydrosirohydrochlorin + proton | cytoplasm | 2.1.1.107 | - | -
SHCHD2: sirohydrochlorin dehydrogenase (NAD) | dihydrosirohydrochlorin + Nicotinamide adenine dinucleotide → proton + Nicotinamide adenine dinucleotide - reduced + sirohydrochlorin | cytoplasm | 1.3.1.76, 2.1.1.107 | - | -
SHCHF: sirohydrochlorin ferrochelatase | Fe2+ + sirohydrochlorin → 3 proton + Siroheme | cytoplasm | 2.1.1.107, 1.3.1.76, 4.99.1.4 | - | -